Methane metabolism in Bacteroides caccae
Subsystem of 47678.1147 (emmamglass/PATHGENN), a genome-scale metabolic model of Bacteroides caccae. It holds 6 reactions and 9 genes.
The model file names no subsystems; reactions are grouped by the subsystem or pathway that their identifiers have in BiGG, VMH, KEGG or MetaCyc, so a group may be only a fragment of its pathway.
The model names genes by KEGG entries, such as aji:C0Z10_10315. These are probably homologs, not this organism's own genes.

- H4MPT + L-Serine <-> 5,10-Methylenetetrahydromethanopterin + H2O + Glycine in the cytosol. 5,10-methylenetetrahydromethanopterin:glycine hydroxymethyltransferase (EC 2.1.2.-, 2.1.2.1), encoded by aji:C0Z10_10315 or bcac:CGC64_12700.
- Glycerone-phosphate + Glyceraldehyde3-phosphate <-> D-fructose-1,6-bisphosphate in the cytosol. Fructose-Bisphosphate Aldolase, Putative (EC 4.1.2.13), encoded by bcac:CGC64_16680 or bcac:CGC64_16405.
- D-fructose-1,6-bisphosphate + H2O <-> Phosphate + D-fructose-6-phosphate in the cytosol. Fructose-1,6-Bisphosphatase, Putative / D-Fructose-1,6-Bisphosphate 1-Phosphohydrolase, Putative / Fbpase, Putative (EC 3.1.3.11), encoded by bcac:CGC64_11290.
- ATP + D-fructose-6-phosphate <-> ADP + H+ + D-fructose-1,6-bisphosphate in the cytosol. Phosphofructokinase (EC 2.7.1.11), encoded by bcac:CGC64_18180 or bcac:CGC64_04325.
- S-Formylglutathione + H2O <-> GSH + Formate + H+ in the cytosol. S-FORMYLGLUTATHIONE-HYDROLASE-RXN (EC 3.1.2.12), encoded by pgi:PG_0425.
- NADP + Formate -> NADPH + CO2 in the cytosol. Formate dehydrogenase (NADP+) (EC 1.17.1.10, 1.2.1.43), encoded by daf:Desaf_1699.